Cardiolipin Biosynthesis CL(20:4(5Z,8Z,11Z,14Z)/18:4(6Z,9Z,12Z,15Z)/16:1(9Z)/18:2(9Z,12Z)) (SMP0326591)

Organism: Mus musculus
Category: Metabolite Pathway / Metabolic

Description:
Cardiolipin (CL) is an important component of the inner mitochondrial membrane where it constitutes about 20% of the total lipid composition. It is essential for the optimal function of numerous enzymes that are involved in mitochondrial energy metabolism (Wikipedia). Cardiolipin biosynthesis occurs mainly in the mitochondria, but there also exists an alternative synthesis route for CDP-diacylglycerol that takes place in the endoplasmic reticulum. This second route may supplement this pathway. All membrane-localized enzymes are coloured dark green in the image. First, dihydroxyacetone phosphate (or glycerone phosphate) from glycolysis is used by the cytosolic enzyme glycerol-3-phosphate dehydrogenase [NAD(+)] to synthesize sn-glycerol 3-phosphate. Second, the mitochondrial outer membrane enzyme glycerol-3-phosphate acyltransferase esterifies an acyl-group to the sn-1 position of sn-glycerol 3-phosphate to form 1-acyl-sn-glycerol 3-phosphate (lysophosphatidic acid or LPA). Third, the enzyme 1-acyl-sn-glycerol-3-phosphate acyltransferase converts LPA into phosphatidic acid (PA or 1,2-diacyl-sn-glycerol 3-phosphate) by esterifying an acyl-group to the sn-2 position of the glycerol backbone. PA is then transferred to the inner mitochondrial membrane to continue cardiolipin synthesis. Fourth, magnesium-dependent phosphatidate cytidylyltransferase catalyzes the conversion of PA into CDP-diacylglycerol. Fifth, CDP-diacylglycerol--glycerol-3-phosphate 3-phosphatidyltransferase synthesizes phosphatidylglycerophosphate (PGP). Sixth, phosphatidylglycerophosphatase and protein-tyrosine phosphatase dephosphorylates PGP to form phosphatidylglycerol (PG). Last, cardiolipin synthase catalyzes the synthesis of cardiolipin by transferring a phosphatidyl group from a second CDP-diacylglycerol to PG. It requires a divalent metal cation cofactor.

References:
PMID 3027100, PMID 3755721, PMID 3015943, PMID 1721057, PMID 16682971, PMID 16141072